One subsystem of Path2Models BMID000000140400, a genome-scale metabolic model of Eubacterium limosum (strain KIST612): 30 reactions and 59 genes.
The model assigns no subsystems; reactions are grouped by the KEGG pathway of their KEGG reaction, so a group may be only a fragment of its pathway. Arrows are two-way because the pipeline did not curate directions.

1. ATP:L-aspartate 4-phosphotransferase, EC 2.7.2.4
   ATP + L-aspartate(1-) <-> 4-phosphonato-L-aspartic acid(2-) + ADP  (intracellular)
   Genes: ELI_3153 or ELI_3258 or MetaCyc_GH0C_3149_MONOMER or MetaCyc_GH0C_3324_MONOMER or MetaCyc_GH0C_3325_MONOMER

2. L-Aspartate-4-semialdehyde:NADP+ oxidoreductase (phosphorylating), EC 1.2.1.11
   H(+) + 4-phosphonato-L-aspartic acid(2-) + NADPH <-> L-aspartate 4-semialdehyde + NADP(+) + phosphate  (intracellular)
   Genes: ELI_3254

3. L-Homoserine:NAD+ oxidoreductase, EC 1.1.1.3
   H(+) + NADH(2-) + L-aspartate 4-semialdehyde <-> L-homoserine zwitterion + NAD(+)  (intracellular)
   Genes: ELI_3154

4. ATP:L-homoserine O-phosphotransferase, EC 2.7.1.39
   H(+) + O-phosphonato-L-homoserine(2-) + ADP <-> ATP + L-homoserine zwitterion  (intracellular)
   Genes: ELI_0554 or ELI_3156 or MetaCyc_GH0C_3152_MONOMER

5. L-homoserine:NADP+ oxidoreductase, EC 1.1.1.3
   H(+) + L-aspartate 4-semialdehyde + NADPH <-> L-homoserine zwitterion + NADP(+)  (intracellular)
   Genes: ELI_3154

6. D-Glycerate:NADP+ 2-oxidoreductase, EC 1.1.1.79, 1.1.1.81, 1.1.1.92
   H(+) + 3-hydroxypyruvate + NADPH <-> D-glycerate + NADP(+)  (intracellular)
   Genes: ELI_2301 or MetaCyc_GH0C_2297_MONOMER

7. ATP:(R)-glycerate 3-phosphotransferase, EC 2.7.1.31
   H(+) + 3-phospho-D-glycerate + ADP <-> D-glycerate + ATP  (intracellular)
   Genes: ELI_2621 or MetaCyc_GH0C_2617_MONOMER

8. D-Glycerate:NAD+ 2-oxidoreductase, EC 1.1.1.26, 1.1.1.29, 1.1.1.79, 1.1.1.81
   H(+) + NADH(2-) + 3-hydroxypyruvate <-> D-glycerate + NAD(+)  (intracellular)
   Genes: ELI_2301

9. ATP:(R)-glycerate 2-phosphotransferase, EC 2.7.1.165, 2.7.1.31
   H(+) + 2-phospho-D-glycerate + ADP <-> D-glycerate + ATP  (intracellular)
   Genes: MetaCyc_GH0C_2617_MONOMER

10. 3-Phospho-D-glycerate:NAD+ 2-oxidoreductase, EC 1.1.1.95
   H(+) + NADH(2-) + 3-phospho-hydroxypyruvate <-> 3-phospho-D-glycerate + NAD(+)  (intracellular)
   Genes: ELI_0434 or ELI_0529 or ELI_0730 or MetaCyc_GH0C_433_MONOMER

11. 2-Phospho-D-glycerate 2,3-phosphomutase, EC 5.4.2.1, 5.4.2.4
   3-phospho-D-glycerate <-> 2-phospho-D-glycerate  (intracellular)
   Genes: ELI_0664 or ELI_2805 or ELI_2847 or MetaCyc_GH0C_663_MONOMER or MetaCyc_GH0C_2801_MONOMER or MetaCyc_GH0C_2843_MONOMER

12. dihydrolipoylprotein:NAD+ oxidoreductase, EC 1.8.1.4
   H(+) + NADH(2-) + lipoylprotein <-> dihydrolipoylprotein + NAD(+)  (intracellular)
   Genes: ELI_0377 or ELI_1125

13. S-aminomethyldihydrolipoylprotein:(6S)-tetrahydrofolate aminomethyltransferase (ammonia-forming), EC 2.1.2.10
   NH4(+) + dihydrolipoylprotein + (6R)-5,10-methylenetetrahydrofolate <-> (6S)-5,6,7,8-tetrahydrofolate + S(8)-aminomethyldihydrolipoylprotein  (intracellular)
   Genes: ELI_0269 or ELI_0878 or ELI_3291

14. 5,10-Methylenetetrahydrofolate:glycine hydroxymethyltransferase, EC 2.1.2.1
   (6R)-5,10-methylenetetrahydrofolate + H2O + glycine <-> L-serine + (6S)-5,6,7,8-tetrahydrofolate  (intracellular)
   Genes: ELI_0878 or ELI_3291 or ELI_0269 or MetaCyc_GH0C_876_MONOMER or MetaCyc_GH0C_2163_MONOMER or MetaCyc_GH0C_3356_MONOMER

15. L-serine ammonia-lyase, EC 4.2.1.13, 4.3.1.15, 4.3.1.17, 4.3.1.19
   NH4(+) + pyruvate <-> L-serine  (intracellular)
   Genes: ELI_0322 or ELI_1345 or ELI_1346 or ELI_2199 or MetaCyc_GH0C_322_MONOMER or MetaCyc_GH0C_1344_MONOMER

16. L-serine hydro-lyase [adding 1-C-(indol-3-yl)glycerol 3-phosphate; L-tryptophan and glyceraldehyde-3-phosphate-forming], EC 4.2.1.20
   H2O + D-glyceraldehyde 3-phosphate + L-tryptophan zwitterion <-> L-serine + (1S,2R)-1-C-(indol-3-yl)glycerol 3-phosphate(2-)  (intracellular)
   Genes: ELI_1667 or ELI_1668 or ELI_3006 or MetaCyc_GH0C_1665_MONOMER or MetaCyc_GH0C_1666_MONOMER

17. L-Serine:glyoxylate aminotransferase, EC 2.6.1.45
   L-serine + glyoxylate <-> glycine + 3-hydroxypyruvate  (intracellular)
   Genes: ELI_0878 or ELI_3291 or MetaCyc_GH0C_2324_MONOMER

18. L-Allothreonine acetaldehyde-lyase, EC 4.1.2.48, 4.1.2.49, 4.1.2.5
   glycine + acetaldehyde <-> L-allothreonine zwitterion  (intracellular)
   Genes: ELI_2167

19. L-threonine acetaldehyde-lyase (glycine-forming), EC 4.1.2.48, 4.1.2.5
   glycine + acetaldehyde <-> L-threonine zwitterion  (intracellular)
   Genes: ELI_2167 or MetaCyc_GH0C_2163_MONOMER

20. L-threonine ammonia-lyase (2-oxobutanoate-forming), EC 4.3.1.19
   NH4(+) + 2-oxobutanoate <-> L-threonine zwitterion  (intracellular)
   Genes: ELI_2199 or MetaCyc_GH0C_322_MONOMER or MetaCyc_GH0C_1344_MONOMER or MetaCyc_GH0C_2195_MONOMER

21. O-phospho-L-homoserine phosphate-lyase (adding water;L-threonine-forming), EC 4.2.3.1, 4.2.99.2
   O-phosphonato-L-homoserine(2-) + H2O <-> L-threonine zwitterion + phosphate  (intracellular)
   Genes: ELI_3155 or MetaCyc_GH0C_3151_MONOMER

22. L-threonine:NAD+ oxidoreductase, EC 1.1.1.103
   2 H(+) + NADH(2-) + L-2-amino-3-oxobutanoate <-> L-threonine zwitterion + NAD(+)  (intracellular)

23. sarcosine:oxygen oxidoreductase (demethylating), EC 1.5.3.1
   H2O + sarcosine + dioxygen <-> hydrogen peroxide + glycine + formaldehyde  (intracellular)
   Genes: MetaCyc_GH0C_21_MONOMER

24. O-phospho-L-serine phosphohydrolase, EC 3.1.3.2, 3.1.3.26, 3.1.3.3, 3.1.3.8
   H2O + O-phospho-L-serine <-> L-serine + phosphate  (intracellular)

25. L-serine hydro-lyase (adding homocysteine; L-cystathionine-forming), EC 4.2.1.22
   H2O + L-cystathionine dizwitterion <-> homocysteine zwitterion + L-serine  (intracellular)
   Genes: MetaCyc_GH0C_125_MONOMER or MetaCyc_GH0C_3698_MONOMER

26. Trimethylaminoacetate:L-homosysteine S-methyltransferase, EC 2.1.1.5
   homocysteine zwitterion + betaine <-> N,N-dimethylglycine zwitterion + L-methionine zwitterion  (intracellular)
   Genes: ELI_0371 or ELI_2005 or ELI_3641 or ELI_3713

27. 3-Phosphoserine:2-oxoglutarate aminotransferase, EC 2.6.1.52
   2-oxoglutarate + O-phospho-L-serine <-> 3-phospho-hydroxypyruvate + L-glutamate  (intracellular)
   Genes: ELI_0729 or MetaCyc_GH0C_728_MONOMER

28. L-cystathionine cysteine-lyase (deaminating; 2-oxobutanoate-forming), EC 4.4.1.1
   H2O + L-cystathionine dizwitterion <-> NH4(+) + 2-oxobutanoate + L-cysteine zwitterion  (intracellular)
   Genes: MetaCyc_GH0C_3698_MONOMER

29. D-serine ammonia-lyase, EC 4.3.1.18
   NH4(+) + pyruvate <-> D-serine zwitterion  (intracellular)
   Genes: ELI_0671 or MetaCyc_GH0C_670_MONOMER

30. aminoacetone:oxygen oxidoreductase(deaminating), EC 1.4.3.21, 1.4.3.4
   NH4(+) + hydrogen peroxide + methylglyoxal <-> ammonioacetone + H2O + dioxygen  (intracellular)

Subsystem: Glycine, serine and threonine metabolism